1199191.3 (emmamglass/PATHGENN): Pentose and glucuronate interconversions
Organism: Legionella pneumophila subsp. pneumophila str. Thunder Bay
4 reactions and 3 genes.
The model file names no subsystems; reactions are grouped by the subsystem or pathway that their identifiers have in BiGG, VMH, KEGG or MetaCyc, so a group may be only a fragment of its pathway.
Identifiers like bthv:CQJ30_02905 are KEGG genes, often of other species, which seem to stand in for this genome's matching genes.

1. D-xylose:NADP+ 1-oxidoreductase (rxn15188_c), EC 1.1.1.179
   beta-D-Xylose + NADP <-> D-Xylonolactone + NADPH + H+  (cytosol)
   Genes: bthv:CQJ30_02905

2. D-xylose:NAD+ 1-oxidoreductase (rxn15186_c), EC 1.1.1.121
   NAD + beta-D-Xylose <-> NADH + H+ + D-Xylonolactone  (cytosol)
   Genes: bthv:CQJ30_02905

3. 2,5-dioxopentanoate:NADP+ 5-oxidoreductase (rxn00196_c), EC 1.2.1.26, 1.2.1.3
   2,5-Dioxopentanoate + H2O + NADP <-> NADPH + 2-Oxoglutarate + 2 H+  (cytosol)
   Genes: lpn:lpg1351 or bxe:Bxe_A0172

4. UTP:alpha-D-glucose-1-phosphate uridylyltransferase (rxn00213_c), EC 2.7.7.9
   UTP + Glucose-1-phosphate -> PPi + UDP-glucose  (cytosol)

Genes: bthv:CQJ30_02905, lpn:lpg1351, bxe:Bxe_A0172